Aminoacyl-tRNA biosynthesis - Aquiluna sp. Uisw_065
KEGG pathway aqw00970
Organism: Aquiluna sp. Uisw_065 (Prokaryotes > Bacteria > Actinomycetota > Aquiluna)
Genes are placed on KEGG's reference pathway by orthology. The organism may not use every step.
Only part of this genome's gene assignments is listed here.
Class: Genetic Information Processing > Translation

## Reactions
* L-Asparaginyl-tRNA(Asn) => L-Aspartyl-tRNA(Asn). L-Asparaginyl-tRNA(Asn) + L-Glutamate + Orthophosphate + ADP <=> L-Aspartyl-tRNA(Asn) + L-Glutamine + ATP + H2O (R04212, EC 6.3.5.6). Catalysed by aspartyl-tRNA(Asn)/glutamyl-tRNA(Gln) amidotransferase subunit B: gatB (ABXT50_04395).
* Glutaminyl-tRNA => L-Glutamyl-tRNA(Gln). Glutaminyl-tRNA + L-Glutamate + Orthophosphate + ADP <=> L-Glutamyl-tRNA(Gln) + L-Glutamine + ATP + H2O (R03905, EC 6.3.5.7). Catalysed by aspartyl-tRNA(Asn)/glutamyl-tRNA(Gln) amidotransferase subunit B: gatB.
* L-Glutamate => L-Glutamyl-tRNA(Glu). tRNA(Glu) + L-Glutamate + ATP <=> L-Glutamyl-tRNA(Glu) + Diphosphate + AMP (R05578, EC 6.1.1.17). Catalysed by glutamyl-tRNA synthetase: gltX (ABXT50_01645).
